One subsystem of YH_bin_27_pep (JianfengLiu1/Biohydrogen_GEMs_iMeta), a genome-scale metabolic model of an organism or community that the file does not name: 24 reactions and 24 genes.
The model file names no subsystems; reactions are grouped by the subsystem or pathway that their identifiers have in BiGG, VMH, KEGG or MetaCyc, so a group may be only a fragment of its pathway.

reaction | equation | compartment | EC | gene rule | PMID
Adenylosuccinate synthase | L-Aspartate + GTP + IMP → N6-(1,2-Dicarboxyethyl)-AMP + GDP + 2 H+ + Phosphate | cytosol | 6.3.4.4 | YH_bin_27_GM001004 | -
Adenylsuccinate lyase | N6-(1,2-Dicarboxyethyl)-AMP ⇌ AMP + Fumarate | cytosol | 4.3.2.2 | YH_bin_27_GM000395 | -
Adenylosuccinate lyase | (S)-2-[5-Amino-1-(5-phospho-D-ribosyl)imidazole-4-carboxamido]succinate ⇌ 5-Amino-1-(5-Phospho-D-ribosyl)imidazole-4-carboxamide + Fumarate | cytosol | 4.3.2.2 | YH_bin_27_GM000395 | -
Phosphoribosylaminoimidazolecarboxamide formyltransferase | 10-Formyltetrahydrofolate + 5-Amino-1-(5-Phospho-D-ribosyl)imidazole-4-carboxamide ⇌ 5-Formamido-1-(5-phospho-D-ribosyl)imidazole-4-carboxamide + 5,6,7,8-Tetrahydrofolate | cytosol | 2.1.2.3 | YH_bin_27_GM000147 | -
IMP cyclohydrolase | H2O + IMP ⇌ 5-Formamido-1-(5-phospho-D-ribosyl)imidazole-4-carboxamide | cytosol | 2.1.2.3, 3.5.4.10 | YH_bin_27_GM000147 | -
Phosphoribosylglycinamide formyltransferase | 10-Formyltetrahydrofolate + N1-(5-Phospho-D-ribosyl)glycinamide ⇌ N2-Formyl-N1-(5-phospho-D-ribosyl)glycinamide + H+ + 5,6,7,8-Tetrahydrofolate | cytosol | 2.1.2.2 | YH_bin_27_GM000999 or YH_bin_27_GM001127 | -
Phosphoribosylformylglycinamidine synthase | ATP + N2-Formyl-N1-(5-phospho-D-ribosyl)glycinamide + L-Glutamine + H2O → ADP + 2-(Formamido)-N1-(5-phospho-D-ribosyl)acetamidine + L-Glutamate + 2 H+ + Phosphate | cytosol | 6.3.5.3 | - | -
Phosphoribosylaminoimidazole synthase | ATP + 2-(Formamido)-N1-(5-phospho-D-ribosyl)acetamidine → ADP + 5-amino-1-(5-phospho-D-ribosyl)imidazole + H+ + Phosphate | cytosol | 6.3.3.1 | YH_bin_27_GM000046 or YH_bin_27_GM000999 | -
Fumarate dependent DHORD | (S)-Dihydroorotate + Fumarate → Orotate + Succinate | cytosol | 1.3.98.1 | YH_bin_27_GM001854 | -
Orotate phosphoribosyltransferase | Orotidine 5'-phosphate + Diphosphate ⇌ Orotate + 5-Phospho-alpha-D-ribose 1-diphosphate | cytosol | 2.4.2.10 | YH_bin_27_GM001213 | -
Glutamine phosphoribosyldiphosphate amidotransferase | L-Glutamine + H2O + 5-Phospho-alpha-D-ribose 1-diphosphate → L-Glutamate + Diphosphate + 5-Phospho-beta-D-ribosylamine | cytosol | 2.4.2.14 | YH_bin_27_GM001905 | -
Phosphoribosylglycinamide synthase | ATP + Glycine + 5-Phospho-beta-D-ribosylamine ⇌ ADP + N1-(5-Phospho-D-ribosyl)glycinamide + H+ + Phosphate | cytosol | 6.3.4.13 | YH_bin_27_GM000999 | -
Aspartate carbamoyltransferase | L-Aspartate + Carbamoyl phosphate → N-Carbamoyl-L-aspartate + H+ + Phosphate | cytosol | 2.1.3.2 | YH_bin_27_GM001964 or YH_bin_27_GM002111 | -
Dihydroorotase | (S)-Dihydroorotate + H2O ⇌ N-Carbamoyl-L-aspartate + H+ | cytosol | 3.5.2.3 | YH_bin_27_GM001963 or YH_bin_27_GM002111 | -
CTP synthase (glutamine) | ATP + L-Glutamine + H2O + UTP → ADP + CTP + L-Glutamate + 2 H+ + Phosphate | cytosol | 6.3.4.2 | YH_bin_27_GM002055 | -
Dihydroorotic acid (menaquinone-8) | (S)-Dihydroorotate + Menaquinone 8 → Menaquinol 8 + Orotate | cytosol | - | YH_bin_27_GM001542 and YH_bin_27_GM001543 | -
Dihydoorotic acid dehydrogenase  irreversible | (S)-Dihydroorotate + O2 → Hydrogen peroxide + Orotate | cytosol | 1.3.99.11 | YH_bin_27_GM001542 and YH_bin_27_GM001543 | -
IMP dehydrogenase | H2O + IMP + NAD+ → H+ + NADH + Xanthosine 5'-phosphate | cytosol | 1.1.1.205 | YH_bin_27_GM000138 | -
GMP synthase | ATP + Ammonium + Xanthosine 5'-phosphate → AMP + GMP + 2 H+ + Diphosphate | cytosol | 6.3.5.2 | YH_bin_27_GM000346 or YH_bin_27_GM001195 | -
Guanylate kinase  GMPdATP | DATP + GMP ⇌ DADP + GDP | cytosol | 2.7.4.8 | YH_bin_27_GM001820 | -
GMP synthase | ATP + L-Glutamine + H2O + Xanthosine 5'-phosphate → AMP + L-Glutamate + GMP + 2 H+ + Diphosphate | cytosol | 6.3.5.2 | YH_bin_27_GM000346 or YH_bin_27_GM001195 | -
Orotidine-5'-phosphate decarboxylase | H+ + Orotidine 5'-phosphate → CO2 + UMP | cytosol | 4.1.1.23 | YH_bin_27_GM001541 | -
Phosphoribosylaminoimidazolesuccinocarboxamide synthase | 5-amino-1-(5-phospho-D-ribosyl)imidazole-4-carboxylate + L-Aspartate + ATP → (S)-2-[5-Amino-1-(5-phospho-D-ribosyl)imidazole-4-carboxamido]succinate + ADP + H+ + Phosphate | cytosol | 6.3.2.6 | YH_bin_27_GM000093 | -
YUMP synthetase | Alpha-D-Ribose 5-phosphate + Uracil ⇌ H2O + Pseudouridine 5 phosphate | cytosol | - | YH_bin_27_GM001477 or (YH_bin_27_GM000807 and YH_bin_27_GM001254) | -

Genes: YH_bin_27_GM000395, YH_bin_27_GM001004, YH_bin_27_GM000147, YH_bin_27_GM001964, YH_bin_27_GM002111, YH_bin_27_GM002055, YH_bin_27_GM001542, YH_bin_27_GM001543, YH_bin_27_GM001854, YH_bin_27_GM001963, YH_bin_27_GM000999, YH_bin_27_GM001127, YH_bin_27_GM001820, YH_bin_27_GM001905, YH_bin_27_GM000346, YH_bin_27_GM001195, YH_bin_27_GM000138, YH_bin_27_GM001541, YH_bin_27_GM001213, YH_bin_27_GM000046, YH_bin_27_GM000093, YH_bin_27_GM001477, YH_bin_27_GM000807, YH_bin_27_GM001254

Subsystem: Purine and Pyrimidine Biosynthesis